One subsystem of Arnold2014_WT_cold_Loopless_tpt1 (HAHerrmann/FluxSamplingCol0Fum2), a genome-scale metabolic model of Arabidopsis thaliana: 6 reactions and 13 genes.

reaction | equation | compartment | EC | gene rule | PMID
Ser O-acetyltransferase | Serine + Acetyl-Coenzyme A => O-Acetyl-L-serine + CoA | cytosol | 2.3.1.30 | 6*(SERAT2;1 or ATSERAT3;1 or SERAT2;2 or SERAT3;2 or SERAT1;1) | - Closed in the default model.
Cys synthase | O-Acetyl-L-serine + Hydrogen sulfide => Cysteine + H+, proton + Acetate | cytosol | 2.5.1.47 | 2*(OASA1 or OASA2) | - Closed in the default model.
Ser O-acetyltransferase | Acetyl-Coenzyme A + Serine => CoA + O-Acetyl-L-serine | chloroplast | 2.3.1.30 | 6*(SERAT2;1 or SERAT2;2) | -
Cys synthase | Hydrogen sulfide + O-Acetyl-L-serine => Acetate + H+, proton + Cysteine | chloroplast | 2.5.1.47 | 2*(CYSC1 or CS26 or OASA1 or OASB) | -
Ser O-acetyltransferase | Serine + Acetyl-Coenzyme A => O-Acetyl-L-serine + CoA | mitochondrion | 2.3.1.30 | 6*(SERAT2;1 or SERAT2;2) | -
Cys synthase | Hydrogen sulfide + O-Acetyl-L-serine => Cysteine + H+, proton + Acetate | mitochondrion | 2.5.1.47 | 2*(CYSC1 or CS26 or OASB or CYSD2) | -

Genes: 6*, SERAT2;1, ATSERAT3;1, SERAT2;2, SERAT3;2, SERAT1;1, 2*, OASA1, OASA2, CYSC1, CS26, OASB, CYSD2

Subsystem: cysteine synthesis